Pyrimidine metabolism in Escherichia coli (strain ATCC 55124 / KO11)
Subsystem of Path2Models BMID000000142487, a genome-scale metabolic model of Escherichia coli (strain ATCC 55124 / KO11). It holds 93 reactions and 98 genes.
The model assigns no subsystems; reactions are grouped by the KEGG pathway of their KEGG reaction, so a group may be only a fragment of its pathway. Arrows are two-way because the pipeline did not curate directions.

1. ATP:UMP phosphotransferase, EC 2.7.4.14, 2.7.4.22, 2.7.4.25, 2.7.4.4
   UDP + ADP <-> ATP + UMP(2-)  (intracellular)
   Genes: KO11_00825 or KO11_18180 or MetaCyc_GI1Q_3822_MONOMER or MetaCyc_GI1Q_2970_MONOMER
   KEGG R00158

2. UMP:diphosphate phospho-alpha-D-ribosyltransferase, EC 2.4.2.9
   uracil + 5-phosphoribosyl diphosphate <-> diphosphate(3-) + UMP(2-)  (intracellular)
   Genes: KO11_10345 or MetaCyc_GI1Q_1262_MONOMER
   KEGG R00966

3. Orotidine-5'-phosphate:diphosphate phospho-alpha-D-ribosyl-transferase, EC 2.4.2.10
   orotate + 5-phosphoribosyl diphosphate <-> diphosphate(3-) + orotidine 5'-phosphate(3-)  (intracellular)
   Genes: KO11_04490 or MetaCyc_GI1Q_82_MONOMER
   KEGG R01870

4. orotidine-5'-phosphate carboxy-lyase (UMP-forming), EC 4.1.1.23
   H(+) + orotidine 5'-phosphate(3-) <-> CO(2) + UMP(2-)  (intracellular)
   Genes: KO11_16415 or MetaCyc_GI1Q_146_MONOMER or MetaCyc_GI1Q_4195_MONOMER or MetaCyc_GI1Q_2616_MONOMER
   KEGG R00965

5. N-Carbamoyl-beta-alanine amidohydrolase, EC 3.5.1.6
   2 H(+) + H2O + N-carbamoyl-beta-alaninate <-> CO(2) + beta-alanine zwitterion + NH4(+)  (intracellular)
   KEGG R00905

6. CTP aminohydrolase, EC 3.5.4.13
   H(+) + H2O + CTP(3-) <-> UTP (3-) + NH4(+)  (intracellular)
   Genes: KO11_12475
   KEGG R00568

7. UTP:ammonia ligase (ADP-forming), EC 6.3.4.2
   2 H(+) + CTP(3-) + ADP + phosphate <-> UTP (3-) + NH4(+) + ATP  (intracellular)
   Genes: KO11_09065
   KEGG R00571

8. Cytidine aminohydrolase, EC 3.5.4.5
   H(+) + H2O + cytidine <-> NH4(+) + uridine  (intracellular)
   Genes: KO11_11915 or MetaCyc_GI1Q_1646_MONOMER
   KEGG R01878

9. Cytosine aminohydrolase, EC 3.5.4.1
   H(+) + H2O + cytosine <-> NH4(+) + uracil  (intracellular)
   Genes: KO11_21895 or MetaCyc_GI1Q_3571_MONOMER
   KEGG R00974

10. dCTP aminohydrolase, EC 3.5.4.13, 3.5.4.14
   H(+) + H2O + dCTP(3-) <-> NH4(+) + dUTP(3-)  (intracellular)
   Genes: KO11_12475 or MetaCyc_GI1Q_1762_MONOMER
   KEGG R02325

11. dUTP:uridine 5'-phosphotransferase, EC 2.7.1.48
   2 H(+) + dUDP + UMP(2-) <-> uridine + dUTP(3-)  (intracellular)
   Genes: KO11_12470
   KEGG R02332

12. dUTP:cytidine 5'-phosphotransferase, EC 2.7.1.48
   2 H(+) + CMP + dUDP <-> cytidine + dUTP(3-)  (intracellular)
   Genes: KO11_12470
   KEGG R02372

13. ATP:cytidine 5'-phosphotransferase, EC 2.7.1.-, 2.7.1.48, 2.7.1.76
   H(+) + CMP + ADP <-> ATP + cytidine  (intracellular)
   Genes: KO11_12470
   KEGG R00513

14. UTP:cytidine 5'-phosphotransferase, EC 2.7.1.48
   2 H(+) + UDP + CMP <-> UTP (3-) + cytidine  (intracellular)
   Genes: KO11_12470
   KEGG R00516

15. GTP:cytidine 5'-phosphotransferase, EC 2.7.1.-, 2.7.1.48
   H(+) + cytidine + GTP <-> H(+) + GDP(2-) + CMP  (intracellular)
   Genes: KO11_12470
   KEGG R00517

16. GTP:uridine 5'-phosphotransferase, EC 2.7.1.48
   H(+) + uridine + GTP <-> H(+) + GDP(2-) + UMP(2-)  (intracellular)
   Genes: KO11_12470 or MetaCyc_GI1Q_1761_MONOMER
   KEGG R00968

17. ATP:uridine 5'-phosphotransferase, EC 2.7.1.48
   H(+) + ADP + UMP(2-) <-> uridine + ATP  (intracellular)
   Genes: KO11_12470 or MetaCyc_GI1Q_1761_MONOMER
   KEGG R00964

18. UTP:uridine 5'-phosphotransferase, EC 2.7.1.48
   2 H(+) + UDP + UMP(2-) <-> UTP (3-) + uridine  (intracellular)
   Genes: KO11_12470
   KEGG R00967

19. ITP:uridine 5'-phosphotransferase, EC 2.7.1.48
   2 H(+) + UMP(2-) + IDP <-> uridine + ITP(3-)  (intracellular)
   Genes: KO11_12470
   KEGG R00970

20. ITP:cytidine 5'-phosphotransferase, EC 2.7.1.48
   2 H(+) + CMP + IDP <-> cytidine + ITP(3-)  (intracellular)
   Genes: KO11_12470
   KEGG R00962

21. dATP:cytidine 5'-phosphotransferase, EC 2.7.1.48
   H(+) + CMP + dADP <-> dATP + cytidine  (intracellular)
   Genes: KO11_12470
   KEGG R01548

22. dGTP:cytidine 5'-phosphotransferase, EC 2.7.1.48
   2 H(+) + CMP + dGDP <-> cytidine + dGTP(3-)  (intracellular)
   Genes: KO11_12470
   KEGG R02091

23. dTTP:cytidine 5'-phosphotransferase, EC 2.7.1.48
   2 H(+) + dTDP + CMP <-> cytidine + dTTP(3-)  (intracellular)
   Genes: KO11_12470
   KEGG R02096

24. dCTP:cytidine 5'-phosphotransferase, EC 2.7.1.48
   2 H(+) + CMP + dCDP <-> cytidine + dCTP(3-)  (intracellular)
   Genes: KO11_12470
   KEGG R02371

25. Cytidine-5'-monophosphate phosphohydrolase, EC 3.1.3.1, 3.1.3.2, 3.1.3.5
   H2O + CMP <-> cytidine + phosphate  (intracellular)
   Genes: KO11_09255 or KO11_11245 or KO11_21180 or KO11_23005 or KO11_23500
   KEGG R00511

26. Cytidine ribohydrolase, EC 3.2.2.1, 3.2.2.3, 3.2.2.8
   H2O + cytidine <-> beta-D-ribose + cytosine  (intracellular)
   Genes: KO11_11820
   KEGG R02137

27. Cytidine:orthophosphate alpha-D-ribosyltransferase, EC 2.4.2.2
   cytidine + phosphate <-> alpha-D-ribose 1-phosphate(2-) + cytosine  (intracellular)
   Genes: KO11_11820
   KEGG R02296

28. Uridine:phosphate alpha-D-ribosyltransferase, EC 2.4.2.2, 2.4.2.3
   uridine + phosphate <-> uracil + alpha-D-ribose 1-phosphate(2-)  (intracellular)
   Genes: KO11_04170 or MetaCyc_GI1Q_4626_MONOMER
   KEGG R01876

29. deoxyuridine:orthophosphate 2-deoxy-D-ribosyltransferase, EC 2.4.2.1, 2.4.2.2, 2.4.2.23, 2.4.2.4
   2'-deoxyuridine + phosphate <-> uracil + 2-deoxy-alpha-D-ribose 1-phosphate(2-)  (intracellular)
   Genes: KO11_23560 or KO11_23550 or MetaCyc_GI1Q_4007_MONOMER
   KEGG R02484

30. thymidine:phosphate deoxy-alpha-D-ribosyltransferase, EC 2.4.2.2, 2.4.2.4
   thymidine + phosphate <-> thymine + 2-deoxy-alpha-D-ribose 1-phosphate(2-)  (intracellular)
   Genes: KO11_23550 or MetaCyc_GI1Q_4007_MONOMER
   KEGG R01570

31. 5-Methylcytosine aminohydrolase, EC 3.5.4.1
   H(+) + H2O + 5-methylcytosine <-> NH4(+) + thymine  (intracellular)
   Genes: KO11_21895
   KEGG R01411

32. Deoxycytidine aminohydrolase, EC 3.5.4.14, 3.5.4.5
   H(+) + H2O + 2'-deoxycytidine <-> NH4(+) + 2'-deoxyuridine  (intracellular)
   Genes: KO11_11915 or MetaCyc_GI1Q_1646_MONOMER
   KEGG R02485

33. ATP:deoxyuridine 5'-phosphotransferase, EC 2.7.1.21, 2.7.1.76
   H(+) + dUMP + ADP <-> ATP + 2'-deoxyuridine  (intracellular)
   Genes: KO11_16625 or MetaCyc_GI1Q_2660_MONOMER
   KEGG R02099

34. R09983, EC 3.5.1.-
   H(+) + H2O + (Z)-3-aminoacrylate <-> NH4(+) + 3-oxopropanoate  (intracellular)
   Genes: KO11_17675
   KEGG R09983

35. 3-hydroxypropionate:NADP+ oxidoreductase, EC 1.1.1.-, 1.1.1.298
   H(+) + 3-oxopropanoate + NADPH <-> NADP(+) + 3-hydroxypropanoate  (intracellular)
   Genes: KO11_17680 or MetaCyc_GI1Q_2871_MONOMER
   KEGG R09289

36. NADPH:oxidized-thioredoxin oxidoreductase, EC 1.6.4.5, 1.8.1.9
   H(+) + thioredoxin disulfide + NADPH <-> thioredoxin + NADP(+)  (intracellular)
   Genes: KO11_19075 or MetaCyc_GI1Q_2998_MONOMER
   KEGG R02016

37. 5,6-Dihydrouracil:NADP+ oxidoreductase, EC 1.3.1.1, 1.3.1.2
   H(+) + uracil + NADPH <-> NADP(+) + 5,6-dihydrouracil  (intracellular)
   Genes: MetaCyc_GI1Q_1641_MONOMER
   KEGG R00978

38. 5,6-Dihydrouracil amidohydrolase, EC 3.5.2.2
   H2O + 5,6-dihydrouracil <-> H(+) + N-carbamoyl-beta-alaninate  (intracellular)
   Genes: KO11_08400 or MetaCyc_GI1Q_874_MONOMER
   KEGG R02269

39. 5,6-Dihydrothymine:NADP+ oxidoreductase, EC 1.3.1.2
   H(+) + thymine + NADPH <-> NADP(+) + 5,6-dihydrothymine  (intracellular)
   Genes: MetaCyc_GI1Q_1641_MONOMER
   KEGG R01415

40. 5,6-Dihydrothymine amidohydrolase, EC 3.5.2.2
   H2O + 5,6-dihydrothymine <-> H(+) + 3-ureido-isobutyrate  (intracellular)
   Genes: KO11_08400 or MetaCyc_GI1Q_874_MONOMER
   KEGG R03055

41. 2'-Deoxyuridine 5'-diphosphate:oxidized-thioredoxin 2'-oxidoreductase, EC 1.17.4.1
   thioredoxin + UDP <-> thioredoxin disulfide + H2O + dUDP  (intracellular)
   Genes: KO11_09625 or KO11_09630 or KO11_11490 or KO11_11495 or MetaCyc_GI1Q_1116_MONOMER or MetaCyc_GI1Q_1559_MONOMER
   KEGG R02018

42. ATP:dUDP phosphotransferase, EC 2.7.4.6
   H(+) + ATP + dUDP <-> dUTP(3-) + ADP  (intracellular)
   Genes: KO11_10230
   KEGG R02331

43. 2'-Deoxyuridine 5'-triphosphate:oxydized-thioredoxin 2'-oxidoreductase, EC 1.17.4.2
   thioredoxin disulfide + H2O + dUTP(3-) <-> UTP (3-) + thioredoxin  (intracellular)
   Genes: KO11_22825
   KEGG R02023

44. 2'-Deoxyuridine 5'-triphosphate:oxydized-thioredoxin 2'-oxidoreductase, EC 1.17.4.2
   thioredoxin + CTP(3-) <-> thioredoxin disulfide + H2O + dCTP(3-)  (intracellular)
   Genes: KO11_22825
   KEGG R02022

45. dCTP:uridine 5'-phosphotransferase, EC 2.7.1.48
   2 H(+) + dCDP + UMP(2-) <-> uridine + dCTP(3-)  (intracellular)
   Genes: KO11_12470
   KEGG R02327

46. ATP:dCDP phosphotransferase, EC 2.7.4.6
   H(+) + ATP + dCDP <-> dCTP(3-) + ADP  (intracellular)
   Genes: KO11_10230 or MetaCyc_GI1Q_1241_MONOMER
   KEGG R02326

47. Deoxycytidine triphosphate:DNA deoxynucleotidyltransferase (DNA-directed), EC 2.7.7.7
   diphosphate(3-) + DNA <-> dCTP(3-) + DNA  (intracellular)
   Genes: KO11_00890 or KO11_01020 or KO11_03540 or KO11_04315 or KO11_13500 or KO11_17225 or KO11_20470 or KO11_21230 or KO11_22935 or KO11_23490
   KEGG R00377

48. deoxythymidine triphosphate:DNA deoxynucleotidyltransferase (DNA-directed), EC 2.7.7.7
   diphosphate(3-) + DNA <-> dTTP(3-) + DNA  (intracellular)
   Genes: KO11_00890 or KO11_01020 or KO11_03540 or KO11_04315 or KO11_13500 or KO11_17225 or KO11_20470 or KO11_21230 or KO11_22935 or KO11_23490
   KEGG R00378

49. dTTP:uridine 5'-phosphotransferase, EC 2.7.1.48
   2 H(+) + dTDP + UMP(2-) <-> uridine + dTTP(3-)  (intracellular)
   Genes: KO11_12470
   KEGG R02097

50. ATP:dTDP phosphotransferase, EC 2.7.4.6
   H(+) + dTDP + ATP <-> dTTP(3-) + ADP  (intracellular)
   Genes: KO11_10230 or MetaCyc_GI1Q_1241_MONOMER
   KEGG R02093

51. dATP:uridine 5'-phosphotransferase, EC 2.7.1.48
   H(+) + dADP + UMP(2-) <-> dATP + uridine  (intracellular)
   Genes: KO11_12470
   KEGG R01549

52. dGTP:uridine 5'-phosphotransferase, EC 2.7.1.48
   2 H(+) + dGDP + UMP(2-) <-> uridine + dGTP(3-)  (intracellular)
   Genes: KO11_12470
   KEGG R01880

53. Uridine 5'-monophosphate phosphohydrolase, EC 3.1.3.1, 3.1.3.2, 3.1.3.25, 3.1.3.31, 3.1.3.5, 3.1.4.16
   H2O + UMP(2-) <-> uridine + phosphate  (intracellular)
   Genes: KO11_09255 or KO11_11245 or KO11_21180 or KO11_23005 or KO11_23500
   KEGG R00963

54. 2'-Deoxycytidine diphosphate:oxidized-thioredoxin 2'-oxidoreductase, EC 1.17.4.1
   thioredoxin + CDP <-> thioredoxin disulfide + H2O + dCDP  (intracellular)
   Genes: KO11_09625 or KO11_09630 or KO11_11490 or KO11_11495 or MetaCyc_GI1Q_1117_MONOMER or MetaCyc_GI1Q_1560_MONOMER
   KEGG R02024

55. ATP:dCMP phosphotransferase, EC 2.7.4.14, 2.7.4.25, 2.7.4.-
   dCDP + ADP <-> dCMP(2-) + ATP  (intracellular)
   Genes: KO11_18180 or MetaCyc_GI1Q_2970_MONOMER
   KEGG R01665

56. 2'-Deoxycytidine 5'-monophosphate phosphohydrolase, EC 3.1.3.-, 3.1.3.5
   H2O + dCMP(2-) <-> 2'-deoxycytidine + phosphate  (intracellular)
   Genes: KO11_09255 or KO11_11245 or KO11_21180 or KO11_23005 or KO11_23500
   KEGG R01664

57. dCDP nucleotidohydrolase, EC 3.6.1.12, 3.6.1.15, 3.6.1.19, 3.6.1.6, 3.6.1.9
   H2O + dCDP <-> H(+) + dCMP(2-) + phosphate  (intracellular)
   Genes: KO11_18180
   KEGG R01667

58. UTP:RNA uridylyltransferase, EC 2.7.7.48, 2.7.7.52, 2.7.7.6
   diphosphate(3-) + A 3'-phosphopolynucleotide <-> UTP (3-) + A 3'-phosphopolynucleotide  (intracellular)
   Genes: KO11_02430 or KO11_02435 or KO11_04455 or KO11_06255
   KEGG R00443

59. polyribonucleotide:phosphate uridylyltransferase, EC 2.7.7.8
   UDP + A 3'-phosphopolynucleotide <-> A 3'-phosphopolynucleotide + phosphate  (intracellular)
   Genes: KO11_06845
   KEGG R00438

60. CTP:RNA cytidylyltransferase (DNA-directed), EC 2.7.7.48, 2.7.7.6
   A 3'-phosphopolynucleotide + CTP(3-) <-> diphosphate(3-) + A 3'-phosphopolynucleotide  (intracellular)
   Genes: KO11_02430 or KO11_02435 or KO11_04455 or KO11_06255
   KEGG R00442

61. polyribonucleotide:phosphate cytidylyltransferase, EC 2.7.7.8
   CDP + A 3'-phosphopolynucleotide <-> A 3'-phosphopolynucleotide + phosphate  (intracellular)
   Genes: KO11_06845
   KEGG R00440

62. dUTP nucleotidohydrolase, EC 3.6.1.19, 3.6.1.23
   H2O + dUTP(3-) <-> H(+) + diphosphate(3-) + dUMP  (intracellular)
   Genes: KO11_04500 or KO11_07980 or MetaCyc_GI1Q_84_MONOMER
   KEGG R02100

63. ATP:dUMP phosphotransferase, EC 2.7.4.14, 2.7.4.22, 2.7.4.25, 2.7.4.4, 2.7.4.9, 2.7.4.-
   dUDP + ADP <-> dUMP + ATP  (intracellular)
   Genes: KO11_17230
   KEGG R02098

64. 5,10-Methylenetetrahydrofolate:dUMP C-methyltransferase, EC 2.1.1.45
   (6R)-5,10-methylenetetrahydrofolate + dUMP <-> dTMP + dihydrofolate(2-)  (intracellular)
   Genes: KO11_08670 or MetaCyc_GI1Q_930_MONOMER
   KEGG R02101

65. ATP:dTMP phosphotransferase, EC 2.7.4.12, 2.7.4.9
   dTDP + ADP <-> dTMP + ATP  (intracellular)
   Genes: KO11_17230 or MetaCyc_GI1Q_2784_MONOMER
   KEGG R02094

66. Thymidylate 5'-phosphohydrolase, EC 3.1.3.35, 3.1.3.5
   H2O + dTMP <-> thymidine + phosphate  (intracellular)
   Genes: KO11_09255 or KO11_11245 or KO11_21180 or KO11_23005 or KO11_23500
   KEGG R01569

67. ATP:thymidine 5'-phosphotransferase, EC 2.7.1.21
   H(+) + dTMP + ADP <-> ATP + thymidine  (intracellular)
   Genes: KO11_16625 or MetaCyc_GI1Q_2660_MONOMER
   KEGG R01567

68. Uridine triphosphate pyrophosphohydrolase, EC 3.1.3.31, 3.1.4.1, 3.6.1.19, 3.6.1.23, 3.6.1.8, 3.6.1.9
   H(+) + diphosphate(3-) + UMP(2-) <-> UTP (3-) + H2O  (intracellular)
   Genes: KO11_09060 or KO11_07980
   KEGG R00662

69. ATP:UDP phosphotransferase, EC 2.7.4.6
   H(+) + UDP + ATP <-> UTP (3-) + ADP  (intracellular)
   Genes: KO11_10230 or MetaCyc_GI1Q_1241_MONOMER
   KEGG R00156

70. UTP:L-glutamine amido-ligase (ADP-forming), EC 6.3.4.2
   2 H(+) + CTP(3-) + ADP + L-glutamate + phosphate <-> UTP (3-) + H2O + ATP + L-glutamine zwitterion  (intracellular)
   Genes: KO11_09065 or MetaCyc_GI1Q_1004_MONOMER
   KEGG R00573

71. hydrogen-carbonate:L-glutamine amido-ligase (ADP-forming, carbamate-phosphorylating), EC 6.3.5.5
   H2O + 2 ATP + L-glutamine zwitterion + bicarbonate <-> 2 H(+) + carbamoyl phosphate(2-) + 2 ADP + L-glutamate + phosphate  (intracellular)
   Genes: KO11_00160 or KO11_00165 or MetaCyc_GI1Q_3955_MONOMER or MetaCyc_GI1Q_3956_MONOMER
   KEGG R00575

72. carbamoyl-phosphate:L-aspartate carbamoyltransferase, EC 2.1.3.2
   H(+) + N-carbamoyl-L-aspartate(2-) + phosphate <-> carbamoyl phosphate(2-) + L-aspartate(1-)  (intracellular)
   Genes: KO11_22855 or KO11_22860 or MetaCyc_GI1Q_4145_MONOMER or MetaCyc_GI1Q_4146_MONOMER
   KEGG R01397

73. UTP phosphohydrolase, EC 3.1.3.31, 3.1.3.8, 3.6.1.15, 3.6.1.28, 3.6.1.3, 3.6.1.39, 3.6.1.5, 3.6.1.6, 3.6.1.9, 3.6.3.44, 3.6.4.1, 3.6.4.12, 3.6.4.13, 3.6.4.2, 3.6.4.8, 3.6.4.9
   H(+) + H(+) + UDP + phosphate <-> UTP (3-) + H2O  (intracellular)
   KEGG R00159

74. CTP diphosphohydrolase (diphosphate-forming), EC 3.6.1.-, 3.6.1.19, 3.6.1.8
   H2O + CTP(3-) <-> H(+) + diphosphate(3-) + CMP  (intracellular)
   Genes: KO11_09060
   KEGG R00515

75. uracil,FMNH2:oxygen oxidoreductase (uracil hydroxylating, ring-opening), EC 1.14.99.46
   H(+) + (Z)-3-ureidoacrylate peracid + flavin mononucleotide <-> uracil + FMNH2 + dioxygen  (intracellular)
   Genes: KO11_17660 or KO11_17685 or MetaCyc_GI1Q_2867_MONOMER
   KEGG R09936

76. uracil hydro-lyase (adding D-ribose 5-phosphate;pseudouridine-5'-phosphate-forming), EC 3.2.-.-, 4.2.1.70
   H2O + pseudouridine 5'-phosphate(2-) <-> uracil + D-ribose 5-phosphate  (intracellular)
   Genes: KO11_11805
   KEGG R01055

77. UDP-glucose glucophosphohydrolase, EC 3.6.1.45, 3.6.1.8, 3.6.1.9
   H2O + UDP-D-glucose(2-) <-> 2 H(+) + UMP(2-) + alpha-D-glucose 1-phosphate(2-)  (intracellular)
   Genes: KO11_09060
   KEGG R00287

78. UDP phosphohydrolase, EC 3.1.3.31, 3.6.1.15, 3.6.1.22, 3.6.1.42, 3.6.1.5, 3.6.1.6, 3.6.1.9, 3.6.4.9
   UDP + H2O <-> H(+) + UMP(2-) + phosphate  (intracellular)
   KEGG R00155

79. (S)-dihydroorotate:fumarate oxidoreductase, EC 1.3.98.1
   orotate + succinate(2-) <-> (S)-dihydroorotate + fumarate(2-)  (intracellular)
   Genes: KO11_18000 or MetaCyc_GI1Q_2935_MONOMER
   KEGG R01867

80. (S)-dihydroorotate amidohydrolase, EC 3.5.2.3
   H2O + (S)-dihydroorotate <-> H(+) + N-carbamoyl-L-aspartate(2-)  (intracellular)
   Genes: KO11_17420 or MetaCyc_GI1Q_2819_MONOMER
   KEGG R01993

81. (S)-dihydroorotate:quinone oxidoreductase, EC 1.3.5.2
   orotate + a quinol <-> a quinone + (S)-dihydroorotate  (intracellular)
   Genes: KO11_18000
   KEGG R01868

82. (S)-dihydroorotate:NAD+ oxidoreductase, EC 1.3.1.14, 1.3.3.2, 1.3.99.11
   H(+) + NADH(2-) + orotate <-> (S)-dihydroorotate + NAD(+)  (intracellular)
   Genes: KO11_18000
   KEGG R01869

83. R09981
   H2O + (Z)-3-ureidoacrylate + NAD(+) <-> NADH(2-) + (Z)-3-ureidoacrylate peracid  (intracellular)
   KEGG R09981

84. (Z)-3-ureidoacrylate-peracid amidohydrolase, EC 3.5.1.-, 3.5.1.110
   H2O + (Z)-3-ureidoacrylate peracid <-> H(+) + (Z)-3-aminoperacrylic acid + carbamate  (intracellular)
   Genes: KO11_17665 or MetaCyc_GI1Q_2868_MONOMER
   KEGG R09947

85. R09982
   (Z)-3-aminoperacrylic acid <-> (Z)-3-aminoacrylate  (intracellular)
   Genes: KO11_17670
   KEGG R09982

86. Ureidoacrylate amidohydrolase, EC 3.5.1.110
   H2O + (Z)-3-ureidoacrylate <-> H(+) + (Z)-3-aminoacrylate + carbamate  (intracellular)
   Genes: KO11_17665
   KEGG R09980

87. ATP:pseudouridine 5'-phosphotransferase, EC 2.7.1.83
   H(+) + pseudouridine 5'-phosphate(2-) + ADP <-> ATP + pseudouridine  (intracellular)
   Genes: KO11_11800
   KEGG R03315

88. 2',3'-Cyclic UMP 3'-nucleotidohydrolase, EC 3.1.4.16
   H2O + 2',3'-cyclic UMP <-> H(+) + 3'-UMP  (intracellular)
   Genes: KO11_22710
   KEGG R03538

89. 2',3'-Cyclic CMP 3'-nucleotidohydrolase, EC 3.1.4.16
   H2O + 2',3'-cyclic CMP <-> H(+) + 3'-CMP  (intracellular)
   Genes: KO11_22710
   KEGG R03929

90. ATP:CDP phosphotransferase, EC 2.7.4.3, 2.7.4.6
   H(+) + CDP + ATP <-> CTP(3-) + ADP  (intracellular)
   Genes: KO11_10230 or MetaCyc_GI1Q_1241_MONOMER
   KEGG R00570

91. CTP phosphohydrolase, EC 3.1.3.2, 3.1.3.8, 3.1.4.16, 3.1.4.37, 3.6.1.15, 3.6.1.28, 3.6.1.3, 3.6.1.5, 3.6.1.6, 3.6.1.9, 3.6.3.44, 3.6.4.1, 3.6.4.12, 3.6.4.13, 3.6.4.2, 3.6.4.8, 3.6.4.9
   H2O + CTP(3-) <-> H(+) + CDP + phosphate  (intracellular)
   KEGG R00569

92. ATP:CMP phosphotransferase, EC 2.7.4.14, 2.7.4.25, 2.7.4.3
   CDP + ADP <-> ATP + CMP  (intracellular)
   Genes: KO11_18180 or MetaCyc_GI1Q_2970_MONOMER
   KEGG R00512

93. CDP phosphohydrolase, EC 3.1.3.2, 3.1.3.31, 3.1.4.16, 3.1.4.37, 3.6.1.15, 3.6.1.5, 3.6.1.6, 3.6.1.9, 3.6.4.9
   H2O + CDP <-> H(+) + CMP + phosphate  (intracellular)
   KEGG R00514

Genes: KO11_09625, KO11_09630, KO11_11490, KO11_11495, MetaCyc_GI1Q_1116_MONOMER, MetaCyc_GI1Q_1559_MONOMER, KO11_00825, KO11_18180, MetaCyc_GI1Q_3822_MONOMER, MetaCyc_GI1Q_2970_MONOMER, KO11_00160, KO11_00165, MetaCyc_GI1Q_3955_MONOMER, MetaCyc_GI1Q_3956_MONOMER, KO11_22855, KO11_22860, MetaCyc_GI1Q_4145_MONOMER, MetaCyc_GI1Q_4146_MONOMER, KO11_17420, MetaCyc_GI1Q_2819_MONOMER, KO11_18000, MetaCyc_GI1Q_2935_MONOMER, KO11_04490, MetaCyc_GI1Q_82_MONOMER, KO11_06845, KO11_02430, KO11_02435, KO11_04455, KO11_06255, KO11_10230, MetaCyc_GI1Q_1241_MONOMER, KO11_12475, KO11_09065, MetaCyc_GI1Q_1004_MONOMER, KO11_10345, MetaCyc_GI1Q_1262_MONOMER, KO11_12470, MetaCyc_GI1Q_1761_MONOMER, KO11_09255, KO11_11245, KO11_21180, KO11_23005, KO11_23500, KO11_04170, MetaCyc_GI1Q_4626_MONOMER, KO11_08400, MetaCyc_GI1Q_874_MONOMER, KO11_11915, MetaCyc_GI1Q_1646_MONOMER, KO11_21895, MetaCyc_GI1Q_3571_MONOMER, KO11_11820, KO11_19075, MetaCyc_GI1Q_2998_MONOMER, KO11_22825, MetaCyc_GI1Q_1117_MONOMER, MetaCyc_GI1Q_1560_MONOMER, MetaCyc_GI1Q_1762_MONOMER, KO11_00890, KO11_01020, KO11_03540, KO11_04315, KO11_13500, KO11_17225, KO11_20470, KO11_21230, KO11_22935, KO11_23490, KO11_04500, KO11_07980, MetaCyc_GI1Q_84_MONOMER, KO11_17230, KO11_16625, MetaCyc_GI1Q_2660_MONOMER, KO11_23560, KO11_23550, MetaCyc_GI1Q_4007_MONOMER, KO11_08670, MetaCyc_GI1Q_930_MONOMER, MetaCyc_GI1Q_2784_MONOMER, KO11_11800, KO11_16415, MetaCyc_GI1Q_146_MONOMER, MetaCyc_GI1Q_4195_MONOMER, MetaCyc_GI1Q_2616_MONOMER, KO11_09060, KO11_22710, KO11_17660, KO11_17685, MetaCyc_GI1Q_2867_MONOMER, KO11_17665, MetaCyc_GI1Q_2868_MONOMER, KO11_17670, KO11_17675, KO11_17680, MetaCyc_GI1Q_2871_MONOMER, KO11_11805, MetaCyc_GI1Q_1641_MONOMER